Biosynthesis of cofactors - Pseudonocardia sp. DSM 110487 (part 2 of 2)
KEGG pathway psds01240
Organism: Pseudonocardia sp. DSM 110487 (Prokaryotes > Bacteria > Actinomycetota > Pseudonocardia)
Genes are placed on KEGG's reference pathway by orthology. The organism may not use every step.
Only part of this genome's gene assignments is listed here.

Riboflavin biosynthesis, fungi, GTP => riboflavin/FMN/FAD (module M00911, partly present):
2. 2,5-Diamino-6-(5-phospho-D-ribosylamino)pyrimidin-4(3H)-one => 2,5-Diamino-6-(5-phospho-D-ribitylamino)pyrimidin-4(3H)-one. 2,5-Diamino-6-(5-phospho-D-ribosylamino)pyrimidin-4(3H)-one + NADH + H+ <=> 2,5-Diamino-6-(5-phospho-D-ribitylamino)pyrimidin-4(3H)-one + NAD+ (R09375, EC 1.1.1.302). Catalysed by 2,5-diamino-6-(ribosylamino)-4(3H)-pyrimidinone 5'-phosphate reductase: K1T35_39190. Alternatively: 2,5-Diamino-6-(5-phospho-D-ribosylamino)pyrimidin-4(3H)-one + NADPH + H+ <=> 2,5-Diamino-6-(5-phospho-D-ribitylamino)pyrimidin-4(3H)-one + NADP+ (R09376, EC 1.1.1.302). Catalysed by 2,5-diamino-6-(ribosylamino)-4(3H)-pyrimidinone 5'-phosphate reductase: K1T35_39190.
3. 2,5-Diamino-6-(5-phospho-D-ribitylamino)pyrimidin-4(3H)-one => 5-Amino-6-(5'-phospho-D-ribitylamino)uracil. Reaction R09377.
4. 5-Amino-6-(5'-phospho-D-ribitylamino)uracil => 5-Amino-6-(1-D-ribitylamino)uracil. Reaction R07280.
5. New starting compound: D-Ribulose 5-phosphate => L-3,4-Dihydroxybutan-2-one 4-phosphate. D-Ribulose 5-phosphate <=> L-3,4-Dihydroxybutan-2-one 4-phosphate + Formate (R07281, EC 4.1.99.12). Catalysed by 3,4-dihydroxy 2-butanone 4-phosphate synthase / GTP cyclohydrolase II: K1T35_22775.
6. 5-Amino-6-(1-D-ribitylamino)uracil + L-3,4-Dihydroxybutan-2-one 4-phosphate => 6,7-Dimethyl-8-(D-ribityl)lumazine. 5-Amino-6-(1-D-ribitylamino)uracil + L-3,4-Dihydroxybutan-2-one 4-phosphate <=> 6,7-Dimethyl-8-(D-ribityl)lumazine + 2 H2O + Orthophosphate (R04457, EC 2.5.1.78). Catalysed by 6,7-dimethyl-8-ribityllumazine synthase: ribH (K1T35_22780).
7. 6,7-Dimethyl-8-(D-ribityl)lumazine => Riboflavin. 2 6,7-Dimethyl-8-(D-ribityl)lumazine <=> Riboflavin + 5-Amino-6-(1-D-ribitylamino)uracil (R00066, EC 2.5.1.9). Catalysed by riboflavin synthase: K1T35_22770.
8. Riboflavin => FMN. ATP + Riboflavin <=> ADP + FMN (R00549, EC 2.7.1.26). Catalysed by riboflavin kinase / FMN adenylyltransferase: K1T35_32005.
9. FMN => FAD. ATP + FMN <=> Diphosphate + FAD (R00161, EC 2.7.7.2). Catalysed by riboflavin kinase / FMN adenylyltransferase: K1T35_32005.

Menaquinone biosynthesis, chorismate (+ polyprenyl-PP) => menaquinol (module M00116, partly present):
1. Chorismate <=> Isochorismate (R01717, EC 5.4.4.2). Catalysed by menaquinone-specific isochorismate synthase: K1T35_44100.
2. Isochorismate => 2-Succinyl-5-enolpyruvyl-6-hydroxy-3-cyclohexene-1-carboxylate. Isochorismate + 2-Oxoglutarate <=> 2-Succinyl-5-enolpyruvyl-6-hydroxy-3-cyclohexene-1-carboxylate + CO2 (R08165, EC 2.2.1.9). Catalysed by 2-succinyl-5-enolpyruvyl-6-hydroxy-3-cyclohexene-1-carboxylate synthase: menD (K1T35_44125).
3. 2-Succinyl-5-enolpyruvyl-6-hydroxy-3-cyclohexene-1-carboxylate => (1R,6R)-6-Hydroxy-2-succinylcyclohexa-2,4-diene-1-carboxylate. Reaction R08166.
4. (1R,6R)-6-Hydroxy-2-succinylcyclohexa-2,4-diene-1-carboxylate => 2-Succinylbenzoate. 2-Succinylbenzoate + H2O <=> (1R,6R)-6-Hydroxy-2-succinylcyclohexa-2,4-diene-1-carboxylate (R04031, EC 4.2.1.113). Catalysed by o-succinylbenzoate synthase: menC (K1T35_12100), K1T35_38870.
5. 2-Succinylbenzoate => 2-Succinylbenzoyl-CoA. ATP + 2-Succinylbenzoate + CoA <=> AMP + Diphosphate + 2-Succinylbenzoyl-CoA (R04030, EC 6.2.1.26). Catalysed by o-succinylbenzoate---CoA ligase: menE (K1T35_44260).
6. 2-Succinylbenzoyl-CoA => 1,4-Dihydroxy-2-naphthoyl-CoA. 2-Succinylbenzoyl-CoA <=> 1,4-Dihydroxy-2-naphthoyl-CoA + H2O (R07263, EC 4.1.3.36). Catalysed by naphthoate synthase: K1T35_44255.
7. 1,4-Dihydroxy-2-naphthoyl-CoA => 1,4-Dihydroxy-2-naphthoate. Reaction R07262.
8. 1,4-Dihydroxy-2-naphthoate + all-trans-Polyprenyl diphosphate => Demethylmenaquinol. all-trans-Polyprenyl diphosphate + 1,4-Dihydroxy-2-naphthoate <=> Demethylmenaquinol + Diphosphate + CO2 (R10757, EC 2.5.1.74). Catalysed by 1,4-dihydroxy-2-naphthoate polyprenyltransferase: K1T35_22630, K1T35_44270.
9. Demethylmenaquinol => Menaquinol. Demethylmenaquinol + S-Adenosyl-L-methionine <=> Menaquinol + S-Adenosyl-L-homocysteine (R09736, EC 2.1.1.163). Catalysed by demethylmenaquinone methyltransferase / 2-methoxy-6-polyprenyl-1,4-benzoquinol methylase: K1T35_44030.

De novo pyrimidine biosynthesis, glutamine (+ PRPP) => UMP (module M00051, partly present):
1. L-Glutamine => Carbamoyl phosphate. 2 ATP + L-Glutamine + HCO3- + H2O <=> 2 ADP + Orthophosphate + L-Glutamate + Carbamoyl phosphate (R00575, EC 6.3.5.5). Catalysed by carbamoyl-phosphate synthase large subunit: carB (K1T35_22705); carbamoyl-phosphate synthase small subunit: carA (K1T35_22700).
2. Carbamoyl phosphate => N-Carbamoyl-L-aspartate. Carbamoyl phosphate + L-Aspartate <=> Orthophosphate + N-Carbamoyl-L-aspartate (R01397, EC 2.1.3.2). Catalysed by aspartate carbamoyltransferase catalytic subunit: K1T35_22690.
3. N-Carbamoyl-L-aspartate => (S)-Dihydroorotate. (S)-Dihydroorotate + H2O <=> N-Carbamoyl-L-aspartate (R01993, EC 3.5.2.3). Catalysed by dihydroorotase: K1T35_22695.
4. (S)-Dihydroorotate => Orotate. (S)-Dihydroorotate + NAD+ <=> Orotate + H+ + NADH (R01869, EC 1.3.1.14). Catalysed by dihydroorotate dehydrogenase (NAD+) catalytic subunit: K1T35_22790.
5. Orotate + 5-Phospho-alpha-D-ribose 1-diphosphate => Orotidine 5'-phosphate. Orotidine 5'-phosphate + Diphosphate <=> Orotate + 5-Phospho-alpha-D-ribose 1-diphosphate (R01870, EC 2.4.2.10). Catalysed by orotate phosphoribosyltransferase: K1T35_01650, pyrE (K1T35_46535).
6. Orotidine 5'-phosphate => UMP. Orotidine 5'-phosphate <=> UMP + CO2 (R00965, EC 4.1.1.23). Catalysed by orotidine-5'-phosphate decarboxylase: pyrF (K1T35_22710).

NAD biosynthesis, tryptophan => quinolinate => NAD (module M00912, partly present):
1. L-Tryptophan => L-Formylkynurenine. L-Tryptophan + Oxygen <=> L-Formylkynurenine (R00678, EC 1.13.11.11). Catalysed by tryptophan 2,3-dioxygenase: K1T35_07255.
2. L-Formylkynurenine => L-Kynurenine. L-Formylkynurenine + H2O <=> Formate + L-Kynurenine (R01959, EC 3.5.1.9). Catalysed by arylformamidase: K1T35_21155.
3. L-Kynurenine => 3-Hydroxy-L-kynurenine. Reaction R01960.
4. 3-Hydroxy-L-kynurenine => 3-Hydroxyanthranilate. 3-Hydroxy-L-kynurenine + H2O <=> 3-Hydroxyanthranilate + L-Alanine (R02668, EC 3.7.1.3). Catalysed by kynureninase: K1T35_07250.
5. 3-Hydroxyanthranilate => 2-Amino-3-carboxymuconate semialdehyde. Reaction R02665.
6. 2-Amino-3-carboxymuconate semialdehyde => Quinolinate. Quinolinate + H2O <=> 2-Amino-3-carboxymuconate semialdehyde (R04293). Non-enzymatic.
7. Quinolinate => Nicotinate D-ribonucleotide. Reaction R03348 (nadC), as in step 3 of module M00115.
8. Nicotinate D-ribonucleotide => Deamino-NAD+. Reaction R03005 (nadD), as in step 4 of module M00115.
9. Deamino-NAD+ => NAD+. Reaction R00257 (K1T35_38255), as in step 5 of module M00115.

Thiamine biosynthesis, prokaryotes, AIR (+ DXP/glycine) => TMP/TPP (module M00895, partly present):
1. Sulfur-carrier protein => Adenylyl-[sulfur-carrier protein]. Reaction R07459.
2. Adenylyl-[sulfur-carrier protein] => Thiocarboxy-[sulfur-carrier protein]. Reaction R07461.
3. New starting compound: Glycine => Iminoglycine. Glycine + Oxygen <=> Iminoglycine + Hydrogen peroxide (R07463, EC 1.4.3.19). Catalysed by glycine oxidase: thiO (K1T35_45160).
4. 1-Deoxy-D-xylulose 5-phosphate + Iminoglycine + Thiocarboxy-[sulfur-carrier protein] => 2-[(2R,5Z)-2-Carboxy-4-methylthiazol-5(2H)-ylidene]ethyl phosphate. 1-Deoxy-D-xylulose 5-phosphate + Iminoglycine + Thiocarboxy-[sulfur-carrier protein] <=> 2-[(2R,5Z)-2-Carboxy-4-methylthiazol-5(2H)-ylidene]ethyl phosphate + Sulfur-carrier protein + 2 H2O (R10247, EC 2.8.1.10). Catalysed by thiazole synthase: K1T35_45150.
5. 2-[(2R,5Z)-2-Carboxy-4-methylthiazol-5(2H)-ylidene]ethyl phosphate => 2-(2-Carboxy-4-methylthiazol-5-yl)ethyl phosphate. Reaction R09977.
6. New starting compound: Aminoimidazole ribotide => 4-Amino-2-methyl-5-(phosphooxymethyl)pyrimidine. Aminoimidazole ribotide + S-Adenosyl-L-methionine <=> 4-Amino-2-methyl-5-(phosphooxymethyl)pyrimidine + 5'-Deoxyadenosine + L-Methionine + Formate + CO (R03472, EC 4.1.99.17). Catalysed by phosphomethylpyrimidine synthase: thiC (K1T35_44870).
7. 4-Amino-2-methyl-5-(phosphooxymethyl)pyrimidine => 4-Amino-5-hydroxymethyl-2-methylpyrimidine diphosphate. ATP + 4-Amino-2-methyl-5-(phosphooxymethyl)pyrimidine <=> ADP + 4-Amino-5-hydroxymethyl-2-methylpyrimidine diphosphate (R04509, EC 2.7.4.7). Catalysed by hydroxymethylpyrimidine/phosphomethylpyrimidine kinase: thiD (K1T35_44875).
8. 4-Amino-5-hydroxymethyl-2-methylpyrimidine diphosphate + 2-(2-Carboxy-4-methylthiazol-5-yl)ethyl phosphate => Thiamin monophosphate. 4-Amino-5-hydroxymethyl-2-methylpyrimidine diphosphate + 2-(2-Carboxy-4-methylthiazol-5-yl)ethyl phosphate <=> Thiamin monophosphate + Diphosphate + CO2 (R10712, EC 2.5.1.3). Catalysed by thiamine-phosphate pyrophosphorylase: thiE (K1T35_45165).
9. Thiamin monophosphate => Thiamin diphosphate. ATP + Thiamin monophosphate <=> ADP + Thiamin diphosphate (R00617, EC 2.7.4.16). Catalysed by thiamine-monophosphate kinase: K1T35_08890.

Ascorbate biosynthesis, animals, glucose-1P => ascorbate (module M00129, partly present):
1. D-Glucose 1-phosphate => UDP-glucose. UTP + D-Glucose 1-phosphate <=> Diphosphate + UDP-glucose (R00289, EC 2.7.7.9). Catalysed by UTP--glucose-1-phosphate uridylyltransferase: K1T35_04260.
2. UDP-glucose => UDP-glucuronate. UDP-glucose + H2O + 2 NAD+ <=> UDP-glucuronate + 2 NADH + 2 H+ (R00286, EC 1.1.1.22). Catalysed by UDPglucose 6-dehydrogenase: K1T35_00260, K1T35_04335, K1T35_08150, K1T35_08180, K1T35_14970, K1T35_39655.
3. UDP-glucuronate => beta-D-Glucuronoside. Reaction R01383.
4. beta-D-Glucuronoside => D-Glucuronate. H2O + beta-D-Glucuronoside <=> D-Glucuronate + Alcohol (R01478, EC 3.2.1.31). Catalysed by beta-glucuronidase: K1T35_05645, uidA (K1T35_35730).
5. D-Glucuronate => L-Gulonate. Reaction R01481.
6. L-Gulonate => L-Gulono-1,4-lactone. L-Gulono-1,4-lactone + H2O <=> L-Gulonate (R02933, EC 3.1.1.17). Catalysed by gluconolactonase: K1T35_03325, K1T35_11955.
7. L-Gulono-1,4-lactone => Ascorbate. Reaction R03184 then R00647 or R10053.

Pyridoxal phosphate biosynthesis, erythrose-4P => pyridoxal-P (module M00124, partly present):
1. D-Erythrose 4-phosphate <=> 4-Phospho-D-erythronate. Reaction R01825.
2. 4-Phospho-D-erythronate <=> 2-Oxo-3-hydroxy-4-phosphobutanoate. Reaction R04210.
3. 2-Oxo-3-hydroxy-4-phosphobutanoate <=> O-Phospho-4-hydroxy-L-threonine. O-Phospho-4-hydroxy-L-threonine + 2-Oxoglutarate <=> 2-Oxo-3-hydroxy-4-phosphobutanoate + L-Glutamate (R05085, EC 2.6.1.52). Catalysed by phosphoserine aminotransferase: serC (K1T35_03435).
4. O-Phospho-4-hydroxy-L-threonine => 2-Amino-3-oxo-4-phosphonooxybutyrate. O-Phospho-4-hydroxy-L-threonine + NAD+ <=> 2-Amino-3-oxo-4-phosphonooxybutyrate + NADH + H+ (R05681, EC 1.1.1.262). Catalysed by 4-hydroxythreonine-4-phosphate dehydrogenase: K1T35_09305.
5. 2-Amino-3-oxo-4-phosphonooxybutyrate => 3-Amino-2-oxopropyl phosphate. 2-Amino-3-oxo-4-phosphonooxybutyrate <=> 3-Amino-2-oxopropyl phosphate + CO2 (R07406, EC 1.1.1.262). Catalysed by 4-hydroxythreonine-4-phosphate dehydrogenase: K1T35_09305.
6. 3-Amino-2-oxopropyl phosphate => Pyridoxine phosphate. Reaction R05838.
7. Pyridoxine phosphate => Pyridoxal phosphate. Pyridoxine phosphate + Oxygen <=> Hydrogen peroxide + Pyridoxal phosphate (R00278, EC 1.4.3.5). Catalysed by pyridoxamine 5'-phosphate oxidase: pdxH (K1T35_03460), K1T35_03640.

Molybdenum cofactor biosynthesis, GTP => molybdenum cofactor (module M00880, partly present):
1. GTP => (8S)-3',8-Cyclo-7,8-dihydroguanosine 5'-triphosphate. GTP + S-Adenosyl-L-methionine + Reduced acceptor <=> (8S)-3',8-Cyclo-7,8-dihydroguanosine 5'-triphosphate + 5'-Deoxyadenosine + L-Methionine + Acceptor (R09394, EC 4.1.99.22). Catalysed by GTP 3',8-cyclase: moaA (K1T35_44655).
2. (8S)-3',8-Cyclo-7,8-dihydroguanosine 5'-triphosphate => Precursor Z. (8S)-3',8-Cyclo-7,8-dihydroguanosine 5'-triphosphate + H2O <=> Precursor Z + Diphosphate (R11372, EC 4.6.1.17). Catalysed by cyclic pyranopterin monophosphate synthase: moaC (K1T35_44960).
3. Precursor Z => Molybdopterin. Precursor Z + 2 Thiocarboxy-[sulfur-carrier protein] <=> Molybdopterin + 2 Sulfur-carrier protein (R09395, EC 2.8.1.12). Catalysed by molybdopterin synthase catalytic subunit: K1T35_44950.
4. Molybdopterin => Adenylated molybdopterin. Reaction R09726.
5. Adenylated molybdopterin => Molybdoenzyme molybdenum cofactor. Adenylated molybdopterin + Molybdate <=> Molybdoenzyme molybdenum cofactor + AMP + H2O (R09735, EC 2.10.1.1). Catalysed by molybdopterin molybdotransferase: K1T35_04265, K1T35_12570, K1T35_39365, K1T35_39475, K1T35_45025.

Further reactions:
Malonyl-[acp] methyl ester => 3-Ketoglutaryl-[acp] methyl ester. Malonyl-[acp] methyl ester + Malonyl-[acyl-carrier protein] <=> 3-Ketoglutaryl-[acp] methyl ester + CO2 + Acyl-carrier protein (R10115, EC 2.3.1.179). Catalysed by 3-oxoacyl-[acyl-carrier-protein] synthase II: K1T35_31325.
3-Ketoglutaryl-[acp] methyl ester => 3-Hydroxyglutaryl-[acp] methyl ester. 3-Ketoglutaryl-[acp] methyl ester + NADPH + H+ <=> 3-Hydroxyglutaryl-[acp] methyl ester + NADP+ (R10116, EC 1.1.1.100). Catalysed by 3-oxoacyl-[acyl-carrier protein] reductase: K1T35_01365, K1T35_04110, K1T35_07970, K1T35_17065, fabG (K1T35_18150), K1T35_20585, K1T35_23160, fabG (K1T35_23430), fabG (K1T35_24955), K1T35_25465, K1T35_26810, K1T35_30845, K1T35_34955, K1T35_40795, K1T35_43695, K1T35_44045, K1T35_45875.
Glutaryl-[acp] methyl ester => 3-Ketopimeloyl-[acp] methyl ester. Glutaryl-[acp] methyl ester + Malonyl-[acyl-carrier protein] <=> 3-Ketopimeloyl-[acp] methyl ester + CO2 + Acyl-carrier protein (R10119, EC 2.3.1.179). Catalysed by 3-oxoacyl-[acyl-carrier-protein] synthase II: K1T35_31325.
3-Ketopimeloyl-[acp] methyl ester => 3-Hydroxypimeloyl-[acp] methyl ester. 3-Ketopimeloyl-[acp] methyl ester + NADPH + H+ <=> 3-Hydroxypimeloyl-[acp] methyl ester + NADP+ (R10120, EC 1.1.1.100). Catalysed by 3-oxoacyl-[acyl-carrier protein] reductase: K1T35_01365, K1T35_04110, K1T35_07970, K1T35_17065, fabG, K1T35_20585, K1T35_23160, K1T35_25465, K1T35_26810, K1T35_30845, K1T35_34955, K1T35_40795, K1T35_43695, K1T35_44045, K1T35_45875.
2-Polyprenyl-6-hydroxyphenol => 2-Polyprenyl-6-methoxyphenol. 2-Polyprenyl-6-hydroxyphenol + S-Adenosyl-L-methionine <=> 2-Polyprenyl-6-methoxyphenol + S-Adenosyl-L-homocysteine (R08769, EC 2.1.1.222). Catalysed by 2-polyprenyl-6-hydroxyphenyl methylase / 3-demethylubiquinone-9 3-methyltransferase: K1T35_19375.
2-Methoxy-6-all-trans-polyprenyl-1,4-benzoquinol => 5-Methoxy-2-methyl-3-(all-trans-polyprenyl)benzene-1,4-diol. S-Adenosyl-L-methionine + 2-Methoxy-6-all-trans-polyprenyl-1,4-benzoquinol <=> S-Adenosyl-L-homocysteine + 5-Methoxy-2-methyl-3-(all-trans-polyprenyl)benzene-1,4-diol (R09737, EC 2.1.1.201). Catalysed by demethylmenaquinone methyltransferase / 2-methoxy-6-polyprenyl-1,4-benzoquinol methylase: K1T35_44030.
3-Demethylubiquinol => Ubiquinol. S-Adenosyl-L-methionine + 3-Demethylubiquinol <=> S-Adenosyl-L-homocysteine + Ubiquinol (R12657, EC 2.1.1.64). Catalysed by 2-polyprenyl-6-hydroxyphenyl methylase / 3-demethylubiquinone-9 3-methyltransferase: K1T35_19375.
D-Fructose 6-phosphate => D-Mannose 6-phosphate. D-Mannose 6-phosphate <=> D-Fructose 6-phosphate (R00772, EC 5.3.1.8). Catalysed by mannose-6-phosphate isomerase: manA (K1T35_23385), manA (K1T35_41915).
D-Mannose 1-phosphate => GDP-mannose. GTP + D-Mannose 1-phosphate <=> Diphosphate + GDP-mannose (R00885, EC 2.7.7.13). Catalysed by mannose-1-phosphate guanylyltransferase: K1T35_41975.
Thiamin monophosphate => Thiamine. Thiamin monophosphate + H2O <=> Thiamine + Orthophosphate (R02135, EC 3.1.3.1). Catalysed by alkaline phosphatase: K1T35_15215.
(2S)-2-Phospholactate => (2S)-Lactyl-2-diphospho-5'-guanosine. (2S)-2-Phospholactate + GTP <=> (2S)-Lactyl-2-diphospho-5'-guanosine + Diphosphate (R09397, EC 2.7.7.68). Catalysed by 2-phospho-L-lactate/phosphoenolpyruvate guanylyltransferase: cofC (K1T35_39935).
(2S)-Lactyl-2-diphospho-5'-guanosine + 7,8-Didemethyl-8-hydroxy-5-deazariboflavin => Coenzyme F420-0. 7,8-Didemethyl-8-hydroxy-5-deazariboflavin + (2S)-Lactyl-2-diphospho-5'-guanosine <=> Coenzyme F420-0 + GMP (R09398, EC 2.7.8.28). Catalysed by LPPG:FO 2-phospho-L-lactate transferase: cofD (K1T35_41965).
6-Amino-6-deoxyfutalosine => Futalosine. 6-Amino-6-deoxyfutalosine + H2O <=> Futalosine + Ammonia (R10695, EC 3.5.4.40). Catalysed by aminodeoxyfutalosine deaminase: add (K1T35_40580).
(2R)-O-Phospho-3-sulfolactate => (2R)-3-Sulfolactate. (2R)-O-Phospho-3-sulfolactate + H2O <=> (2R)-3-Sulfolactate + Orthophosphate (R05789, EC 3.1.3.71). Catalysed by 2-phosphosulfolactate phosphatase: K1T35_39490.
3-Aminopropanal => beta-Alanine. 3-Aminopropanal + NAD+ + H2O <=> beta-Alanine + NADH + H+ (R00904, EC 1.2.1.3). Catalysed by aldehyde dehydrogenase (NAD+): K1T35_06420, K1T35_18665, K1T35_21495, K1T35_28455, K1T35_28860, K1T35_34905, K1T35_35380, K1T35_42310.
8-Amino-7-(carboxyamino)nonanoate => Dethiobiotin. 8-Amino-7-(carboxyamino)nonanoate + ATP <=> Dethiobiotin + ADP + Orthophosphate (R12934, EC 6.3.3.3). Catalysed by dethiobiotin synthetase: bioD.
L-Glutamate => gamma-L-Glutamyl-L-cysteine. ATP + L-Glutamate + L-Cysteine <=> ADP + Orthophosphate + gamma-L-Glutamyl-L-cysteine (R00894, EC 6.3.2.2). Catalysed by glutamate---cysteine ligase: egtA (K1T35_23280).
D-Ribose 5-phosphate + D-Glyceraldehyde 3-phosphate + L-Glutamine => Pyridoxal phosphate. D-Ribose 5-phosphate + D-Glyceraldehyde 3-phosphate + L-Glutamine <=> Pyridoxal phosphate + L-Glutamate + 3 H2O + Orthophosphate (R10089, EC 4.3.3.6). Catalysed by pyridoxal 5'-phosphate synthase pdxS subunit: pdxS (K1T35_22035); pyridoxal 5'-phosphate synthase pdxT subunit: pdxT (K1T35_22100).
Chorismate => 4-Amino-4-deoxychorismate. Chorismate + L-Glutamine <=> 4-Amino-4-deoxychorismate + L-Glutamate (R01716, EC 2.6.1.85). Catalysed by para-aminobenzoate synthetase component II: K1T35_00145; para-aminobenzoate synthetase / 4-amino-4-deoxychorismate lyase: pabB (K1T35_21075).
4-Amino-4-deoxychorismate => 4-Aminobenzoate. 4-Amino-4-deoxychorismate <=> 4-Aminobenzoate + Pyruvate (R05553, EC 4.1.3.38). Catalysed by para-aminobenzoate synthetase / 4-amino-4-deoxychorismate lyase: pabB.
Phylloquinone => Phylloquinol. Phylloquinone + NADH + H+ <=> Phylloquinol + NAD+ (R03816, EC 1.6.5.2). Catalysed by NAD(P)H dehydrogenase (quinone): K1T35_29015, K1T35_33870; NAD(P)H dehydrogenase (quinone): wrbA (K1T35_19505), K1T35_37680; NAD(P)H dehydrogenase (quinone): K1T35_04125, K1T35_15085, K1T35_45910.
Heme => Heme O. Heme + H2O + trans,trans-Farnesyl diphosphate <=> Heme O + Diphosphate (R07411, EC 2.5.1.141). Catalysed by heme o synthase: K1T35_22990.
Heme O => Heme A. Heme O + H2O + 2 Acceptor <=> Heme A + 2 Reduced acceptor (R07412, EC 1.17.99.9). Catalysed by heme a synthase: K1T35_23030.
GTP => 7,8-Dihydroneopterin 3'-triphosphate. GTP + H2O <=> 7,8-Dihydroneopterin 3'-triphosphate + Formate (R00424, EC 3.5.4.16). Catalysed by GTP cyclohydrolase IA: folE.
7,8-Dihydroneopterin 3'-triphosphate => 6-Pyruvoyltetrahydropterin. 7,8-Dihydroneopterin 3'-triphosphate <=> 6-Pyruvoyltetrahydropterin + Triphosphate (R04286, EC 4.2.3.12). Catalysed by 6-pyruvoyltetrahydropterin/6-carboxytetrahydropterin synthase: queD (K1T35_11370).
4-Methyl-5-(2-phosphooxyethyl)thiazole + 4-Amino-5-hydroxymethyl-2-methylpyrimidine diphosphate => Thiamin monophosphate. 4-Amino-5-hydroxymethyl-2-methylpyrimidine diphosphate + 4-Methyl-5-(2-phosphooxyethyl)thiazole <=> Diphosphate + Thiamin monophosphate (R03223, EC 2.5.1.3). Catalysed by thiamine-phosphate pyrophosphorylase: thiE.
Menaquinone => Menaquinol. Menaquinone + H+ + NADH <=> Menaquinol + NAD+ (R02964, EC 1.6.5.2). Catalysed by NAD(P)H dehydrogenase (quinone): K1T35_29015, K1T35_33870; NAD(P)H dehydrogenase (quinone): wrbA, K1T35_37680; NAD(P)H dehydrogenase (quinone): K1T35_04125, K1T35_15085, K1T35_45910.
NAD+ => NADP+. ATP + NAD+ <=> ADP + NADP+ (R00104, EC 2.7.1.23). Catalysed by NAD+ kinase: K1T35_16470, K1T35_20760.
6-Hydroxymethyl-7,8-dihydropterin diphosphate => N-[(7,8-Dihydropterin-6-yl)methyl]-4-(beta-D-ribofuranosyl)aniline 5'-phosphate. 6-Hydroxymethyl-7,8-dihydropterin diphosphate + 4-(beta-D-Ribofuranosyl)aniline 5'-phosphate <=> N-[(7,8-Dihydropterin-6-yl)methyl]-4-(beta-D-ribofuranosyl)aniline 5'-phosphate + Diphosphate (R10339, EC 2.5.1.105). Catalysed by 7,8-dihydropterin-6-yl-methyl-4-(beta-D-ribofuranosyl)aminobenzene 5'-phosphate synthase: K1T35_05605.
Dihydrofolate <=> Folate. Dihydrofolate + NAD+ <=> Folate + NADH + H+ (R02235, EC 1.5.1.3). Catalysed by dihydrofolate reductase: K1T35_33090.
Folate => Tetrahydrofolate. Tetrahydrofolate + 2 NAD+ <=> Folate + 2 NADH + 2 H+ (R00937, EC 1.5.1.3). Catalysed by dihydrofolate reductase: K1T35_33090.
Tetrahydrofolate <=> THF-L-glutamate. ATP + Tetrahydrofolate + L-Glutamate <=> ADP + Orthophosphate + THF-L-glutamate (R00942, EC 6.3.2.17). Catalysed by dihydrofolate synthase / folylpolyglutamate synthase: K1T35_10175.
Folate => Tetrahydrofolate. Tetrahydrofolate + 2 NADP+ <=> Folate + 2 NADPH + 2 H+ (R00940, EC 1.5.1.3). Catalysed by dihydrofolate reductase: K1T35_33090.
Dihydrofolate <=> Folate. Dihydrofolate + NADP+ <=> Folate + NADPH + H+ (R02236, EC 1.5.1.3). Catalysed by dihydrofolate reductase: K1T35_33090.
Thiamine => 5-(2-Hydroxyethyl)-4-methylthiazole + 4-Amino-5-hydroxymethyl-2-methylpyrimidine. Thiamine + H2O <=> 4-Amino-5-hydroxymethyl-2-methylpyrimidine + 5-(2-Hydroxyethyl)-4-methylthiazole + H+ (R02133, EC 3.5.99.2). Catalysed by thiaminase (transcriptional activator TenA): K1T35_39505, tenA (K1T35_43625).
4-Amino-5-hydroxymethyl-2-methylpyrimidine => 4-Amino-2-methyl-5-(phosphooxymethyl)pyrimidine. ATP + 4-Amino-5-hydroxymethyl-2-methylpyrimidine <=> ADP + 4-Amino-2-methyl-5-(phosphooxymethyl)pyrimidine (R03471, EC 2.7.1.49). Catalysed by hydroxymethylpyrimidine/phosphomethylpyrimidine kinase: thiD.
Enzyme N6-(dihydrolipoyl)lysine <=> Enzyme N6-(lipoyl)lysine. Enzyme N6-(dihydrolipoyl)lysine + NAD+ <=> Enzyme N6-(lipoyl)lysine + NADH + H+ (R07618, EC 1.8.1.4). Catalysed by dihydrolipoyl dehydrogenase: lpdA (K1T35_17835), lpdA (K1T35_24235), lpdA (K1T35_29380).
L-Methionine => S-Adenosyl-L-methionine. Orthophosphate + Diphosphate + S-Adenosyl-L-methionine <=> ATP + L-Methionine + H2O (R00177, EC 2.5.1.6). Catalysed by S-adenosylmethionine synthetase: metK (K1T35_22740).
Nicotinamide => Nicotinate. Nicotinamide + H2O <=> Nicotinate + Ammonia (R01268, EC 3.5.1.19). Catalysed by nicotinamidase/pyrazinamidase: K1T35_07770.
Nicotinate => Nicotinate D-ribonucleotide. Nicotinate D-ribonucleotide + Diphosphate + ADP + Orthophosphate <=> Nicotinate + 5-Phospho-alpha-D-ribose 1-diphosphate + ATP + H2O + H+ (R01724, EC 6.3.4.21). Catalysed by nicotinate phosphoribosyltransferase: K1T35_07775.
Cob(I)alamin => Cobamide coenzyme. ATP + Cob(I)alamin <=> Triphosphate + Cobamide coenzyme (R01492, EC 2.5.1.17). Catalysed by cob(I)alamin adenosyltransferase: K1T35_40800; cob(I)alamin adenosyltransferase: cobO.
3-(4-Hydroxyphenyl)pyruvate => Homogentisate. 3-(4-Hydroxyphenyl)pyruvate + Oxygen <=> Homogentisate + CO2 (R02521, EC 1.13.11.27). Catalysed by 4-hydroxyphenylpyruvate dioxygenase: hppD (K1T35_39320).
L-Cysteine => [Enzyme]-S-sulfanylcysteine. [Enzyme]-cysteine + L-Cysteine <=> [Enzyme]-S-sulfanylcysteine + L-Alanine (R07460, EC 2.8.1.7). Catalysed by cysteine desulfurase: K1T35_38585, K1T35_40285.
7,8-Dihydrobiopterin => Tetrahydrobiopterin. Tetrahydrobiopterin + NADP+ <=> 7,8-Dihydrobiopterin + NADPH + H+ (R11765, EC 1.5.1.3). Catalysed by dihydrofolate reductase: K1T35_33090.
THF-polyglutamate <=> THF-polyglutamate. ATP + THF-polyglutamate(n) + L-Glutamate <=> ADP + Orthophosphate + THF-polyglutamate(n+1) (R04241, EC 6.3.2.17). Catalysed by dihydrofolate synthase / folylpolyglutamate synthase: K1T35_10175.

Modules complete in this genome:
Tetrahydrofolate biosynthesis, GTP => THF (M00126)
Adenine ribonucleotide biosynthesis, IMP => ADP,ATP (M00049)
Pyrimidine ribonucleotide biosynthesis, UMP => UDP/UTP,CDP/CTP (M00052)
C1-unit interconversion, prokaryotes (M00140)
NAD biosynthesis, aspartate => quinolinate => NAD (M00115)
Pantothenate biosynthesis, valine/L-aspartate => pantothenate (M00119)
Coenzyme A biosynthesis, pantothenate => CoA (M00120)
Biotin biosynthesis, pimeloyl-ACP/CoA => biotin (M00123)
Siroheme biosynthesis, glutamyl-tRNA => siroheme (M00846)
Lipoic acid biosynthesis, plants and bacteria, octanoyl-ACP => dihydrolipoyl-E2/H (M00881)
Heme biosynthesis, bacteria, glutamyl-tRNA => coproporphyrin III => heme (M00926)
Pyridoxal phosphate biosynthesis, R5P + glyceraldehyde-3P + glutamine => pyridoxal-P (M00916)
